KBase model GCF_001705565.1, a genome-scale metabolic model of Xanthomonas fragariae: subsystems with one or two reactions
The model file names no subsystems; reactions are grouped by the subsystem or pathway that their identifiers have in BiGG, VMH, KEGG or MetaCyc, so a group may be only a fragment of its pathway.

Cysteine Metabolism
1. Sulfate adenyltransferase
   H2O + ATP + GTP + Sulfate ⇌ Phosphate + PPi + GDP + H+ + APS  (cytosol)
   Genes: BER92_RS16715 and BER92_RS16710
2. O3-acetyl-L-serine:thiosulfate 2-amino-2-carboxyethyltransferase (reducing, L-cysteine-forming), EC 2.5.1.47, 2.5.1.49
   H2S2O3 + O-Acetyl-L-serine + trdrd → Acetate + H+ + Sulfite + L-Cysteine + trdox  (cytosol)
   Genes: BER92_RS16770 and BER92_RS15820

glycerol-3-phosphate to cytochrome bo oxidase electron transfer
1. sn-glycerol 3-phosphate:ubiquinone-8 oxidoreductase, EC 1.1.5.3, 1.1.99.5
   Glycerol-3-phosphate + Ubiquinone-8 → Glycerone-phosphate + Ubiquinol-8  (cytosol)
   Genes: BER92_RS17745
2. anaerobic glycerol-3-phosphate dehydrogenase, EC 1.1.5.3, 1.1.99.5
   Glycerol-3-phosphate + 2-Demethylmenaquinone 8 → Glycerone-phosphate + 2-Demethylmenaquinol 8  (cytosol)
   Genes: BER92_RS17745

Alternate Carbon Metabolism
1. Lactose galactohydrolase, EC 3.2.1.108, 3.2.1.23
   H2O + LACT ⇌ D-Glucose + Galactose  (cytosol)
   Genes: BER92_RS10885 and BER92_RS15410
2. Amylomaltase (maltohexaose), EC 2.4.1.25
   Maltose + Maltohexaose ⇌ D-Glucose + Maltoheptaose  (cytosol)
   Genes: BER92_RS17590

superpathway of (Kdo)2-lipid A biosynthesis
1. D-arabinose-5-phosphate aldose-ketose-isomerase, EC 5.3.1.13
   D-Arabinose5-phosphate ⇌ D-Ribulose5-phosphate  (cytosol)
   Genes: BER92_RS13645

(aminomethyl)phosphonate degradation
1. diphosphate phosphohydrolase, EC 3.6.1.1
   H2O + PPi → 2 Phosphate + H+  (cytosol)
   Genes: BER92_RS03390

Methionine Metabolism
1. L-Serine hydro-lyase (adding homocysteine), EC 4.2.1.22
   L-Serine + Homocysteine ⇌ H2O + Cystathionine  (cytosol)
   Genes: BER92_RS15700

Transport, Vacuolar
1. H2Ot5
   H2O [cytosol] → H2O [extracellular space]
2. GLUt2
   L-Glutamate [extracellular space] + H+ [extracellular space] ⇌ L-Glutamate [cytosol] + H+ [cytosol]
   Genes: BER92_RS16965 and BER92_RS12700

Inositol phosphate metabolism
1. 1D-myo-Inositol 1-phosphate phosphohydrolase, EC 3.1.3.25
   H2O + Inositol 1-phosphate → Phosphate + L-Inositol  (cytosol)
   Genes: BER92_RS12005
2. 1D-myo-Inositol 4-phosphate phosphohydrolase, EC 3.1.3.25
   H2O + Inositol 4-phosphate → Phosphate + L-Inositol  (cytosol)
   Genes: BER92_RS12005

Purine and Pyrimidine Biosynthesis
1. dihydroorotic acid (menaquinone-8), EC 1.3.3.1
   S-Dihydroorotate + Menaquinone 8 → Orotate + Menaquinol 8  (cytosol)
   Genes: BER92_RS10690

Cyanoamino acid metabolism
1. (5-Glutamyl)-peptide:amino-acid 5-glutamyltransferase, EC 2.3.2.2
   L-Glutamate + L-3-Cyanoalanine ⇌ H2O + gamma-Glutamyl-beta-cyanoalanine  (cytosol)
   Genes: BER92_RS12635

glycerol degradation I
1. glycerol transport in/out via diffusion reversible
   Glycerol [cytosol] ⇌ Glycerol [extracellular space]
   Genes: BER92_RS17750

Teichoic acid biosynthesis
1. trans-hexaprenyltranstransferase, EC 2.5.1.-, 2.5.1.30
   Isopentenyldiphosphate + all-trans-Hexaprenyl diphosphate → PPi + H+ + all-trans-Heptaprenyl diphosphate  (cytosol)
   Genes: BER92_RS13365

superpathway of phospholipid biosynthesis I (bacteria)
1. acyl-CoA:sn-glycerol-3-phosphate 1-O-acyltransferase, EC 2.3.1.15
   Glycerol-3-phosphate + strcoa → CoA + 1-octadecanoyl-sn-glycerol 3-phosphate  (cytosol)
   Genes: BER92_RS00400

Carbon fixation in photosynthetic organisms
1. Sedoheptulose 1,7-bisphosphate D-glyceraldehyde-3-phosphate-lyase, EC 4.1.2.-, 4.1.2.13
   Sedoheptulose 1,7-bisphosphate ⇌ Glycerone-phosphate + D-Erythrose4-phosphate  (cytosol)
   Genes: BER92_RS16780
2. D-Fructose 6-phosphate:D-glyceraldehyde-3-phosphate glycolaldehyde transferase, EC 2.2.1.1
   D-fructose-6-phosphate + Glyceraldehyde3-phosphate ⇌ D-Xylulose5-phosphate + D-Erythrose4-phosphate  (cytosol)
   Genes: BER92_RS16960

Peptidoglycan Metabolism
1. Undecaprenyl-diphospho-N-acetylmuramoyl-(N-acetylglucosamine)-, EC 6.3.1.2
   ATP + NH3 + Undecaprenyl-diphospho-N-acetylmuramoyl-(N-acetylglucosamine)-L-alanyl-D-glutamyl-L-lysyl-D-alanyl-D-alanine → ADP + Phosphate + H+ + Undecaprenyl-diphospho-N-acetylmuramoyl-(N-acetylglucosamine)-L-alanyl-D-glutaminyl-L-lysyl-D-alanyl-D-alanine  (cytosol)
   Genes: BER92_RS18590

Aminobenzoate degradation
1. Acylamide aminohydrolase, EC 3.5.1.4
   H2O + Benzamide → NH3 + Benzoate  (cytosol)
   Genes: BER92_RS08895 and BER92_RS08990
2. 4-Nitrophenyl phosphate phosphohydrolase, EC 3.1.3.1, 3.1.3.2, 3.1.3.41
   H2O + 4-Nitrophenyl phosphate → Phosphate + PNP  (cytosol)
   Genes: BER92_RS10780 and BER92_RS12705 and BER92_RS03120

superoxide radicals degradation
1. Superoxide:superoxide oxidoreductase, EC 1.15.1.1
   2 H+ + 2 O2- → O2 + H2O2  (cytosol)
   Genes: BER92_RS12010 or BER92_RS07385 or (BER92_RS18615 and BER92_RS18620)

superpathway of chorismate metabolism
1. GTP 7,8-8,9-dihydrolase, EC 3.5.4.16
   H2O + GTP → Formate + H+ + 7,8-Dihydroneopterin 3'-triphosphate  (cytosol)
   Genes: BER92_RS19125
2. 1,4-dihydroxy-2-naphthoate octaprenyltransferase, EC 2.5.1.74
   1-4-Dihydroxy-2-naphthoate + Farnesylfarnesylgeraniol → CO2 + PPi + 2-Demethylmenaquinol 8  (cytosol)

Nitrogen metabolism
1. carbonate hydro-lyase (carbon-dioxide-forming), EC 4.2.1.1
   H+ + H2CO3 ⇌ H2O + CO2  (cytosol)
   Genes: BER92_RS06635 and BER92_RS08285 and BER92_RS08410 and BER92_RS01785

Citric Acid Cycle
1. fumarate reductase, EC 1.3.99.1
   Fumarate + Menaquinol 8 ⇌ Succinate + Menaquinone 8  (cytosol)
   Genes: BER92_RS11560 or (BER92_RS11565 and BER92_RS11570) or (BER92_RS11550 and BER92_RS11560)
2. fumarate reductase, EC 1.3.99.1
   Fumarate + 2-Demethylmenaquinol 8 ⇌ Succinate + 2-Demethylmenaquinone 8  (cytosol)
   Genes: BER92_RS11560 or (BER92_RS11565 and BER92_RS11570) or (BER92_RS11550 and BER92_RS11560)

Oxidoreduction of electron transfer metabolites
1. NADH dehydrogenase (ubiquinone-8 & 3.5 protons), EC 1.6.5.3
   NADH [cytosol] + 4.5 H+ [cytosol] + Ubiquinone-8 [cytosol] ⇌ NAD [cytosol] + 3.5 H+ [extracellular space] + Ubiquinol-8 [cytosol]
   Genes: BER92_RS07285 and BER92_RS07255 and BER92_RS07300 and BER92_RS07250 and BER92_RS07305 and BER92_RS07280 and BER92_RS07275 and BER92_RS07260 and BER92_RS07295 and BER92_RS07240 and BER92_RS07270 and BER92_RS07290 and BER92_RS07265 and BER92_RS07245

rubber biosynthesis
1. Farnesyl diphosphate:Isopentenyl diphosphate farnesyl cistransferase, EC 2.5.1.-
   Isopentenyldiphosphate + Farnesyldiphosphate → PPi + H+ + trans,trans,cis-Geranylgeranyl diphosphate  (cytosol)
   Genes: BER92_RS06415

Lipid A-core biosynthesis (E. coli K-12)
1. heptosyltransferase I (LPS core synthesis), EC 2.4.-.-
   3 H+ + kdo2-lipid a + ADP-L-glycero-D-manno-heptose → ADP + heptosyl-kdo2-lipidA  (cytosol)
2. heptosyltransferase II (LPS core synthesis), EC 2.-.-.-
   ADP-L-glycero-D-manno-heptose + heptosyl-kdo2-lipidA ⇌ ADP + heptosyl-heptosyl-kdo2-lipidA  (cytosol)
   Genes: BER92_RS14130

Alanine and Aspartate Metabolism
1. D-Amino acid dehydrogenase, EC 1.4.99.1
   H2O + FAD + H+ + D-Alanine ⇌ NH3 + Pyruvate + FADH2  (cytosol)
   Genes: BER92_RS12435 and BER92_RS16080

Lipids
1. acyl-CoA dehydrogenase (hexadecanoyl-CoA)
   NADH + H+ + (2E)-Hexadecenoyl-CoA → NAD + Palmitoyl-CoA  (cytosol)
   Genes: BER92_RS05725

heterolactic fermentation
1. rxn11040, EC 1.1.1.343, 1.1.1.44
   NAD + 6-Phospho-D-gluconate ⇌ NADH + CO2 + D-Ribulose5-phosphate  (cytosol)
   Genes: BER92_RS02870

ATP biosynthesis
1. F(1)-ATPase, EC 3.6.3.14, 7.1.2.2
   ADP [cytosol] + Phosphate [cytosol] + 4 H+ [extracellular space] ⇌ H2O [cytosol] + ATP [cytosol] + 3 H+ [cytosol]
   Genes: BER92_RS15905 and BER92_RS15890 and BER92_RS15900 and BER92_RS15910 and BER92_RS15895

adenosylcobalamin biosynthesis II (aerobic)
1. S-adenosyl-L-methionine:uroporphyrinogen-III C-methyltransferase, EC 2.1.1.107
   S-Adenosyl-L-methionine + UroporphyrinogenIII ⇌ S-Adenosyl-homocysteine + H+ + Precorrin 1  (cytosol)
   Genes: BER92_RS10020 and BER92_RS16765
2. S-adenosyl-L-methionine:precorrin-1 C-methyltransferase, EC 2.1.1.107
   S-Adenosyl-L-methionine + Precorrin 1 ⇌ S-Adenosyl-homocysteine + Precorrin 2  (cytosol)
   Genes: BER92_RS10020 and BER92_RS16765

D-Alanine metabolism
1. alanine racemase, EC 5.1.1.1
   L-Alanine ⇌ D-Alanine  (cytosol)
   Genes: BER92_RS16075
2. D-AlanineD-Alanine ligase (ADP-forming), EC 6.3.2.4
   ATP + 2 D-Alanine → ADP + Phosphate + H+ + Ala-Ala  (cytosol)

Butanoate metabolism
1. Acetoacetate:CoA ligase (AMP-forming), EC 6.2.1.16
   ATP + CoA + Acetoacetate → PPi + AMP + H+ + Acetoacetyl-CoA  (cytosol)
   Genes: BER92_RS09425

superpathway of methylglyoxal degradation
1. D-lactate dehydrogenase, EC 1.1.-.-, 1.1.2.4, 1.1.5.-
   D-Lactate + Ubiquinone-8 → Pyruvate + Ubiquinol-8  (cytosol)
   Genes: BER92_RS00145

aerobic respiration I (cytochrome c)
1. dihydronicotinamide adenine dinucleotide-coenzyme Q reductase, EC 1.6.5.2, 1.6.5.3, 1.6.5.9
   NADH + H+ + Ubiquinone-8 → NAD + Ubiquinol-8  (cytosol)
   Genes: BER92_RS00205
2. fumarate reductase complex (i.e. FRD, involved in anaerobic respiration, repressed in aerobic respiration), EC 1.3.5.1, 1.3.99.1
   Succinate + Ubiquinone-8 ⇌ Fumarate + Ubiquinol-8  (cytosol)
   Genes: BER92_RS11560 or (BER92_RS11565 and BER92_RS11570) or (BER92_RS11550 and BER92_RS11560)

Synthesis and degradation of ketone bodies
1. (S)-3-hydroxy-3-methylglutaryl-CoA acetoacetate-lyase (acetyl-CoA-forming), EC 4.1.3.4
   HMG-CoA ⇌ Acetyl-CoA + Acetoacetate  (cytosol)
   Genes: BER92_RS09320
2. succinyl-CoA:acetoacetate CoA-transferase, EC 2.8.3.5
   Succinyl-CoA + Acetoacetate ⇌ Succinate + Acetoacetyl-CoA  (cytosol)
   Genes: BER92_RS15575 or BER92_RS15580

ophiobolin F biosynthesis
1. geranylgeranyl-diphosphate:isopentenyl-diphosphate transtransferase, EC 2.5.1.81
   Isopentenyldiphosphate + Geranylgeranyl diphosphate → PPi + H+ + pendp  (cytosol)
   Genes: BER92_RS13365

Quinone Biosynthesis
1. PPTT, EC 2.5.1.-, 2.5.1.33
   Isopentenyldiphosphate + pendp → PPi + H+ + all-trans-Hexaprenyl diphosphate  (cytosol)
   Genes: BER92_RS13365

Glycerolipid metabolism
1. ATP:glycerol 3-phosphotransferase, EC 2.7.1.30
   ATP + Glycerol ⇌ ADP + H+ + Glycerol-3-phosphate  (cytosol)
   Genes: BER92_RS17755
2. Glycerol:NAD+ oxidoreductase, EC 1.1.1.-, 1.1.1.1, 1.1.1.21
   NAD + Glycerol ⇌ NADH + H+ + D-Glyceraldehyde  (cytosol)
   Genes: BER92_RS18900 and BER92_RS02455

L-methionine salvage from L-homocysteine
1. S-methylmethionine homocysteine transmethylase, EC 2.1.1.10
   Homocysteine + S-Methyl-L-methionine ⇌ 2 L-Methionine + H+  (cytosol)
   Genes: BER92_RS12175

pyruvate fermentation to hexanol (engineered)
1. trans-2-hexenoyl-CoA  reductase (NAD+), EC 1.3.1.44
   NADH + H+ + (2E)-Hexenoyl-CoA → NAD + Hexanoyl-CoA  (cytosol)
   Genes: BER92_RS05725

pyruvate to cytochrome bo oxidase electron transfer
1. pyruvic (cytochrome b1) dehydrogenase, EC 1.2.2.2, 1.2.5.1
   H2O + Pyruvate + Ubiquinone-8 → CO2 + Acetate + Ubiquinol-8  (cytosol)
   Genes: BER92_RS02100

long-chain fatty acid activation
1. acyl-coenzyme A ligase, EC 6.2.1.3
   ATP + CoA + ocdca → PPi + AMP + H+ + strcoa  (cytosol)
   Genes: BER92_RS09425
2. acyl-coenzyme A ligase, EC 6.2.1.3
   ATP + CoA + Myristic acid → PPi + AMP + H+ + Myristoyl-CoA  (cytosol)
   Genes: BER92_RS09425

Methionine and cysteine metabolism
1. O-Succinyl-L-homoserine succinate-lyase (adding cysteine), EC 2.5.1.48
   Succinate + H+ + Cystathionine ⇌ L-Cysteine + O-Succinyl-L-homoserine  (cytosol)
   Genes: BER92_RS05830

L-valine degradation I
1. isobutyryl-CoA dehydrogenase, EC 1.3.8.-
   FADH2 + Methacrylyl-CoA → FAD + H+ + Isobutyryl-CoA  (cytosol)
   Genes: BER92_RS06765

Valine, leucine, and isoleucine metabolism
1. 3-Hydroxy-2-methylpropanoate:NAD+ oxidoreductase, EC 1.1.1.31
   NAD + 3-Hydroxyisobutyrate ⇌ NADH + H+ + 3-Oxo-2-methylpropanoate  (cytosol)
   Genes: BER92_RS06780 or (BER92_RS10105 and BER92_RS06790)

Carbon fixation pathways in prokaryotes
1. Succinate:(acceptor) oxidoreductase, EC 1.3.99.1
   Fumarate + FADH2 → FAD + Succinate + H+  (cytosol)
   Genes: BER92_RS11570 or BER92_RS11565 or (BER92_RS11550 and BER92_RS11560)

superpathway of cytosolic glycolysis (plants), pyruvate dehydrogenase and TCA cycle
1. 2-Oxoglutarate dehydrogenase complex, EC 1.2.1.M9, 1.2.4.2, 1.8.1.4
   NAD + CoA + 2-Oxoglutarate ⇌ NADH + CO2 + Succinyl-CoA  (cytosol)
   Genes: BER92_RS08045 or BER92_RS08035 or BER92_RS08040

Styrene degradation
1. AMID5, EC 3.5.1.4
   H2O + Acrylamide → NH3 + Acrylate  (cytosol)
   Genes: BER92_RS08895 and BER92_RS08990

trehalose biosynthesis I
1. UDPglucose:D-glucose-6-phosphate 1-alpha-D-glucosyltransferase, EC 2.4.1.15
   UDP-glucose + D-glucose-6-phosphate ⇌ UDP + Trehalose 6-phosphate  (cytosol)
   Genes: BER92_RS03985

Nucleotide Metabolism
1. adenylate kinase (Inorganic triphosphate)
   AMP + Triphosphate ⇌ ADP + PPi  (cytosol)
   Genes: BER92_RS03425

superpathway of histidine, purine, and pyrimidine biosynthesis
1. (S)-dihydroorotate:quinone oxidoreductase, EC 1.3.3.1, 1.3.5.2
   S-Dihydroorotate + Ubiquinone-8 → Orotate + Ubiquinol-8  (cytosol)
   Genes: BER92_RS10690

Transport, Outer Membrane Porin
1. Potassium uptake, EC 1.A.1.-.-
   K+ [extracellular space] ⇌ K+ [cytosol]
   Genes: BER92_RS17630

Respiration
1. Ferredoxin:NADP+ oxidoreductase, EC 1.18.1.2
   NADP + H+ + Reducedferredoxin ⇌ NADPH + Oxidizedferredoxin  (cytosol)
   Genes: BER92_RS06620

sedoheptulose bisphosphate bypass
1. ATP:Sedoheptulose 7-phosphate 1-phosphotransferase, EC 2.7.1.11
   ATP + Sedoheptulose7-phosphate ⇌ ADP + H+ + Sedoheptulose 1,7-bisphosphate  (cytosol)
   Genes: BER92_RS03420

superpathway of purine nucleotides de novo biosynthesis II
1. glycinamide ribonucleotide transformylase, EC 2.1.2.-
   ATP + Formate + GAR → ADP + Phosphate + H+ + N-Formyl-GAR  (cytosol)
   Genes: BER92_RS14940

Benzoate degradation
1. 4-Carboxymethylbut-3-en-4-olide enol-lactonohydrolase, EC 3.1.1.24
   H2O + 3-oxoadipate-enol-lactone → H+ + 3-Oxoadipate  (cytosol)
   Genes: BER92_RS09455

pentose phosphate pathway (oxidative branch) I
1. D-glucose-6-phosphate:NADP+ 1-oxidoreductase, EC 1.1.1.363, 1.1.1.49
   NADP + D-glucose-6-phosphate ⇌ NADPH + H+ + 6-phospho-D-glucono-1-5-lactone  (cytosol)
   Genes: BER92_RS01775 and BER92_RS11585

Fatty acid activation
1. fatty-acid--CoA ligase (octadecenoate)
   ATP + CoA + octadecenoate → PPi + AMP + Octadecenoyl-CoA  (cytosol)
   Genes: BER92_RS09425

Transport, extracellular
1. calcium transport in/out via proton antiporter, EC 2.A.19.-.-
   Ca2+ [extracellular space] + H+ [cytosol] → Ca2+ [cytosol] + H+ [extracellular space]

Fatty acid synthesis
1. Fatty acid biosynthesis (n-C18:0)
   16 NADPH + 15 H+ + Acetoacetyl-ACP + 7 Malonyl-acyl-carrierprotein- → 8 H2O + 16 NADP + 7 CO2 + 7 ACP + Octadecanoyl-ACP  (cytosol)

L-lysine biosynthesis I
1. L-Aspartate-4-semialdehyde hydro-lyase (adding pyruvate and cyclizing), EC 4.2.1.52
   Pyruvate + L-Aspartate4-semialdehyde → 2 H2O + H+ + Dihydrodipicolinate  (cytosol)